Prokaryote_Universal (emmamglass/reconstructor): Reactions with no subsystem (part 36 of 42)
Organism: an organism or community that the file does not name
10670 reactions.

reaction | equation | compartment | EC | gene rule | PMID
RXN-4424 | 7,2'-dihydroxy-4'-methoxy-isoflavanol-quinonemethide-intermediate-2 <-> H2O + H+ + (-)-Medicarpin | cytosol | - | - | -
RXN-4422 | H+ + DMI <-> 7,2'-dihydroxy-4'-methoxy-isoflavanol-quinonemethide-intermediate-1 | cytosol | - | - | -
RXN-4423 | 7,2'-dihydroxy-4'-methoxy-isoflavanol-quinonemethide-intermediate-1 <-> 7,2'-dihydroxy-4'-methoxy-isoflavanol-quinonemethide-intermediate-2 | cytosol | - | - | -
RXN-5221 | 2 NADPH + O2 + Pulegone -> 2 H2O + 2 NADP + (+)-Menthofuran | cytosol | - | - | -
RXN-8552 | Farnesyldiphosphate <-> PPi + H+ + CPD-8743 | cytosol | 4.2.3.- | - | -
RXN-9040 | 3-Dehydroshikimate -> 2 H+ + Gallate | cytosol | - | - | -
RXN-9120 | 1,4,5-trihydroxy-6,7,8-trimethoxy-2-methylanthraquinone -> 2 H+ + 1,4-dihydroxy-7,8-dimethoxy-2-methyl-5,6-methylenedioxyanthraquinone | cytosol | - | - | -
RXN-9248 | 2 H+ + (-)-curcuquinone <-> (-)-curcuhydroquinone | cytosol | - | - | -
RXN-9252 | 2 H+ + (2S,5R)-2-(2-hydroxypropan-2-yl)-5,9-dimethyl-1-oxaspiro[5.5]undec-8-ene-7,10-dione <-> (2S,5R,6R,11S)-11-hydroxy-2-(2-hydroxypropan-2-yl)-5,9-dimethyl-1-oxaspiro[5.5]undec-9-en-8-one | cytosol | - | - | -
RXN-9254 | 2,2,6,9-tetramethyl-3,6-dihydro-2H-1-benzoxocine-3,8-diol <-> (3R,5S)-5-ethenyl-2,2,8-trimethyl-2,3,4,5-tetrahydro-1-benzoxepine-3,7-diol | cytosol | - | - | -
RXN-9261 | 2,4-dihydroxycinnamate <-> H2O + Umbelliferone | cytosol | - | - | -
RXN-9262 | H2O + Umbelliferone -> 2 H+ + Esculetin | cytosol | - | - | -
RXN-9262 | H2O + Umbelliferone -> 2 H+ + Esculetin | cytosol | - | - | -
RXN-9262 | H2O + Umbelliferone -> 2 H+ + Esculetin | cytosol | - | - | -
RXN-9261 | H+ + 2',4'-Dihydroxycinnamic acid <-> H2O + Umbelliferone | cytosol | - | - | -
RXN-9261 | H+ + 2',4'-Dihydroxycinnamic acid <-> H2O + Umbelliferone | cytosol | - | - | -
RXN-9261 | H+ + 2',4'-Dihydroxycinnamic acid <-> H2O + Umbelliferone | cytosol | - | - | -
rxn42309_c | Geranyldiphosphate + Umbelliferone -> PPi + H+ + 8-Geranyl-7-hydroxycoumarin | cytosol | 2.5.1.138 | - | -
RXN-9274 | Isoscopoletin -> 2 H+ + Ayapin | cytosol | - | - | -
RXN-9332 | NADPH + H+ + p-Coumaryl alcohol -> H2O + NADP + (E)-1-(4-hydroxyphenyl)propene | cytosol | - | - | -
RXN-9808 | ATP + CoA + 3 H+ + Indolebutyric acid <-> PPi + AMP + IBA-CoA | cytosol | 6.2.1.- | - | -
RXN-9809 | IBA-CoA <-> 2 H+ + 2-trans-indole-3-butyryl-CoA | cytosol | 1.3.-.- | - | -
RXN-9810 | H2O + 2-trans-indole-3-butyryl-CoA <-> 3-hydroxy-indole-3-butyryl-CoA | cytosol | 4.2.-.- | - | -
RXN-9811 | 3-hydroxy-indole-3-butyryl-CoA <-> 2 H+ + 3-keto-indole-3-butyryl-CoA | cytosol | 1.1.-.- | - | -
RXN-9811 | 3-hydroxy-indole-3-butyryl-CoA <-> 2 H+ + 3-keto-indole-3-butyryl-CoA | cytosol | 1.1.-.- | - | -
RXN0-1131 | NAD + Dihydrolipoate <-> NADH + H+ + (R)-Lipoic acid | cytosol | 1.8.1.-, 1.8.1.4 | - | -
RXN0-1131 | NAD + Dihydrolipoate <-> NADH + H+ + (R)-Lipoic acid | cytosol | 1.8.1.-, 1.8.1.4 | - | -
RXN0-1131 | NAD + Dihydrolipoate <-> NADH + H+ + (R)-Lipoic acid | cytosol | 1.8.1.-, 1.8.1.4 | - | -
rxn41602_c | NADP + Dihydrolipoate <-> NADPH + H+ + (R)-Lipoic acid | cytosol | - | - | -
Lipoate--Gcvh Protein Ligase | ATP + (R)-Lipoic acid + Gcv-H <-> PPi + AMP + 2 H+ + PROTEIN-LIPOYLLYSINE | cytosol | - | - | -
Isoflavone synthase | NADPH + O2 + H+ + 6-hydroxyflavone <-> H2O + NADP + 4',2,6,7-tetrahydroxyisoflavone | cytosol | 1.14.13.- | - | -
RXN4FS-11 | L-Gulonolactone -> L-Ascorbate + 3 H+ | cytosol | - | - | -
RXN4KF-15 | 3, 7-Dihydroxy-(+)-sandaracopimaradiene <-> 2 H+ + 3-Hydroxy-7-oxy-sandaracopimaradien | cytosol | - | - | -
RXN4KF-23 | 3-Hydroxy-7-oxy-sandaracopimaradien <-> 2 H+ + 3,7-Dioxo-sandaracopimaradien | cytosol | - | - | -
RXN4KF-24 | 3-Hydroxy-7-oxo-sandaracopimaradien <-> 2 H+ + 3,7-Dioxo-sandaracopimaradien | cytosol | - | - | -
RXN4KF-169 | phytocassane C <-> 2 H+ + 1beta-hydroxy-12,15-cassadien-3,11-dione | cytosol | - | - | -
RXN4KF-196 | ent-cassa-12,15-diene-2,3alpha-ol-11-keto <-> 2 H+ + phytocassane A | cytosol | - | - | -
RXN4KF-197 | ent-cassa-12,15-diene-2,3alpha-ol-11-keto <-> 2 H+ + phytocassane D | cytosol | - | - | -
RXN4KF-54 | 3beta-Hydroxy-9beta-pimara-7,15-dien-19,6beta-olide <-> 2 H+ + momilactone A | cytosol | - | - | -
RXN4KF-7 | 3, 7-Dihydroxy-(+)-sandaracopimaradiene <-> 2 H+ + 3-Hydroxy-7-oxo-sandaracopimaradien | cytosol | - | - | -
RXN4KF-9 | H+ + Copalyl diphosphate <-> PPi + ent-cassa-12,15-diene | cytosol | - | - | -
Farnesyltransferase | NADH + Presqualene diphosphate -> NAD + PPi + Supraene | cytosol | 2.5.1.21 | - | -
Squalene epoxidase, endoplasmic reticular (NAD) | NADH + O2 + H+ + Supraene -> H2O + NAD + Squalene 2,3-oxide | cytosol | - | - | -
rxn11887 | Squalene 2,3-oxide -> Euphol | cytosol | - | - | -
(3S)-2,3-epoxy-2,3-dihydrosqualene mutase (cyclizing, shionone-forming) | Squalene 2,3-oxide -> Shionon | cytosol | 5.4.99.46 | - | -
(3S)-2,3-epoxy-2,3-dihydrosqualene mutase (cyclizing, achilleol-B-forming) | Squalene 2,3-oxide -> (1S,3R)-2,2-dimethyl-4-methylidene-3-{(3E)-3-methyl-6-[(4aR,8aR)-2,4a,7,7-tetramethyl-3,4,4a,5,6,7,8,8a-octahydronaphthalen-1-yl]hex-3-en-1-yl}cyclohexanol | cytosol | 5.4.99.48 | - | -
(3S)-2,3-epoxy-2,3-dihydrosqualene mutase (cyclizing, baccharis-oxide-forming) | Squalene 2,3-oxide <-> (2S,4aR,4bR,6aS,8R,10aR,10bR,12aS)-1,1,4b,6a,8,10a-hexamethyl-8-(4-methylpent-3-en-1-yl)hexadecahydro-2H-2,4a-epoxychrysene | cytosol | 5.4.99.51 | - | -
(3S)-2,3-epoxy-2,3-dihydrosqualene mutase (cyclizing, tirucalla-7,24-dien-3beta-ol-forming) | Squalene 2,3-oxide -> tirucalla-7,24-diene-3beta-ol | cytosol | 5.4.99.56 | - | -
RXN2GG-5269 | Squalene 2,3-oxide <-> CPD2GG-5266 | cytosol | 5.4.99.- | - | -
RXNQT-4181 | Squalene 2,3-oxide -> (-)-bauerenol | cytosol | - | - | -
Rxnqt-4182.C | Squalene 2,3-oxide <-> beta-seco-amyrin | cytosol | - | - | -
Rxnqt-4183.C | Squalene 2,3-oxide <-> alpha-seco-amyrin | cytosol | - | - | -
rxn41497_c | Squalene 2,3-oxide -> Isoarborinol | cytosol | - | - | -
rxn42957_c | 2 S-Adenosyl-L-methionine + Supraene -> 2 S-Adenosyl-homocysteine + 2 H+ + 3,22-dimethyl-1,2,23,24-tetradehydro-2,3,22,23-tetrahydrosqualene | cytosol | 2.1.1.262 | - | -
Glycerophosphodiester Phosphodiesterase (Glycerophosphoinositol) | H2O + sn-glycero-3-Phospho-1-inositol -> H+ + Glycerol-3-phosphate + L-Inositol | cytosol | 3.1.4.44, 3.1.4.46 | - | -
2-glycerophosphatase | H2O + Glycerol 2-phosphate -> Phosphate + Glycerol | cytosol | 3.1.3.19 | - | -
3-hydroxycinnamate hydroxylase | NADH + O2 + H+ + 3-Coumaric acid <-> H2O + NAD + 2,3-dihydroxicinnamic acid | cytosol | - | - | -
2,3-dihydroxycinnamate dehydrogenase | NAD + cis-3-(3-Carboxyethenyl)-3,5-cyclohexadiene-1,2-diol <-> NADH + H+ + 2,3-dihydroxicinnamic acid | cytosol | - | - | -
2,3-dihydroxycinnamate 1,2-dioxygenase | O2 + 2,3-dihydroxicinnamic acid <-> H+ + 2-Hydroxy-6-ketononatrienedioate | cytosol | - | - | -
ADP-D-glycero-D-manno-heptose epimerase | ADP-D-glycero-D-manno-heptose <-> ADP-L-glycero-D-manno-heptose | cytosol | 5.1.3.20 | - | -
RXN0-5057 | kdo2-lipid iva + ADP-L-glycero-D-manno-heptose <-> ADP + Rd2-LPS | cytosol | - | - | -
RXN0-5057 | kdo2-lipid iva + ADP-L-glycero-D-manno-heptose <-> ADP + Rd2-LPS | cytosol | - | - | -
ATP amine hydrolysis (spontaneous) | H2O + ATP + H+ -> NH3 + ITP | cytosol | 3.5.4.18 | - | -
Dihydroneopterin triphosphate pyrophosphatase | H2O + 7,8-Dihydroneopterin 3'-triphosphate <-> PPi + Dihydroneopterin monophosphate | cytosol | - | - | -
Dihydroneopterin monophosphate dephosphorylase | H2O + Dihydroneopterin monophosphate <-> Phosphate + H+ + Dihydroneopterin | cytosol | - | - | -
RXN-10856 | Dihydroneopterin <-> 2-amino-6-[(1S,2S)-1,2,3-trihydroxypropyl]-7,8-dihydropteridin-4(3H)-one | cytosol | 5.1.99.8 | - | -
rxn46886_c | O2 + Dihydroneopterin -> Formate + H+ + Glycolaldehyde + 7,8-dihydroxanthopterin | cytosol | 1.13.11.81 | - | -
D-glycero-D-manno-heptose 1,7-bisphosphate phosphatase | H2O + D-Glycero-D-manno-heptose 1,7-bisphosphate <-> Phosphate + 2 H+ + 1-O-phosphonato-D-glycero-alpha-D-manno-heptopyranose | cytosol | - | - | -
indole-3-glycerol-phosphate synthase | 2 H+ + 1-(2-carboxyphenylamino)-1-deoxyribulose 5-phosphate <-> H2O + CO2 + C'-(3-Indolyl)-glycerol 3-phosphate | cytosol | 4.1.1.48 | - | -
indole-3-glycerol-phosphate synthase | 2 H+ + 1-(2-carboxyphenylamino)-1-deoxyribulose 5-phosphate <-> H2O + CO2 + C'-(3-Indolyl)-glycerol 3-phosphate | cytosol | 4.1.1.48 | - | -
Adenylate kinase 2 | AMP + GTP + H+ <-> ADP + GDP | cytosol | - | - | -
AcylCarrierProteinSynthase | H2O + CoA -> Adenosine 3-5-bisphosphate + 2 H+ + Phosphopantetheine | cytosol | - | - | -
CDP-abequose synthase | NADH + H+ + CDP-4-dehydro-3,6-dideoxy-D-glucose <-> NAD + CDP-abequose | cytosol | - | - | -
1.8.3.5-RXN | H2O + O2 + Prenyl-L-cysteine -> H2O2 + L-Cysteine + 3-Methylbut-2-enal | cytosol | 1.8.3.5, 1.8.3.5- | - | -
D-PPENTOMUT-RXN | deoxyribose 1-phosphate <-> DEOXY-RIBOSE-5P | cytosol | 5.4.2.7 | - | -
Phosphopentomutase | deoxyribose 1-phosphate <-> DEOXY-RIBOSE-5P | cytosol | 5.4.2.7 | - | -
Phosphopentomutase | deoxyribose 1-phosphate <-> DEOXY-RIBOSE-5P | cytosol | 5.4.2.7 | - | -
rxn46507_c | H2O + DEOXY-RIBOSE-5P -> Phosphate + Thyminose | cytosol | - | - | -
RXN-1347 | 3-Hexenol -> 2 H+ + 3-Hexenal | cytosol | - | - | -
alcohol dehydrogenase [NAD(P)+] | NADP + 1-Hexyl alcohol <-> NADPH + 3 H+ + 3-Hexenal | cytosol | 1.1.1.71 | - | -
alcohol dehydrogenase [NAD(P)+] | NAD + 1-Hexyl alcohol <-> NADH + 3 H+ + 3-Hexenal | cytosol | 1.1.1.71 | - | -
alcohol dehydrogenase [NAD(P)+] | NADP + (E)-2-hexen-1-ol <-> NADPH + H+ + 3-Hexenal | cytosol | 1.1.1.71 | - | -
alcohol dehydrogenase [NAD(P)+] | NAD + (E)-2-hexen-1-ol <-> NADH + H+ + 3-Hexenal | cytosol | 1.1.1.71 | - | -
RXN-1348 | (E)-2-hexen-1-ol -> 2 H+ + Leaf aldehyde | cytosol | - | - | -
RXN-4224 | 2 H+ + delta24-25-sitosterol <-> Sitosterol | cytosol | - | - | -
UDP-glucose:sterol 3-O-beta-D-glucosyltransferase | Sitosterol + UDP-GLUCOSE <-> UDP + (3beta)-stigmast-5-en-3-yl beta-D-glucopyranoside | cytosol | 2.4.1.173 | - | -
UDP-glucose:sterol 3-O-beta-D-glucosyltransferase | Sitosterol + UDP-GLUCOSE <-> UDP + (3beta)-stigmast-5-en-3-yl beta-D-glucopyranoside | cytosol | 2.4.1.173 | - | -
UDP-glucose:sterol 3-O-beta-D-glucosyltransferase | Sitosterol + UDP-GLUCOSE <-> UDP + (3beta)-stigmast-5-en-3-yl beta-D-glucopyranoside | cytosol | 2.4.1.173 | - | -
UDP-glucose:sterol 3-O-beta-D-glucosyltransferase | UDP-glucose + Sitosterol <-> UDP + (3beta)-stigmast-5-en-3-yl beta-D-glucopyranoside | cytosol | 2.4.1.173 | - | -
UDP-glucose:sterol 3-O-beta-D-glucosyltransferase | UDP-glucose + Sitosterol <-> UDP + (3beta)-stigmast-5-en-3-yl beta-D-glucopyranoside | cytosol | 2.4.1.173 | - | -
UDP-glucose:sterol 3-O-beta-D-glucosyltransferase | UDP-glucose + Sitosterol <-> UDP + (3beta)-stigmast-5-en-3-yl beta-D-glucopyranoside | cytosol | 2.4.1.173 | - | -
RXN-7876 | NADPH + O2 + H+ + Sitosterol -> H2O + NADP + (1R,3aS,3bS,7S,9aR,9bS,11aS)-1-[(2S,3S,5R)-5-ethyl-3-hydroxy-6-methylheptan-2-yl]-9a,11a-dimethyl-2,3,3a,3b,4,6,7,8,9,9a,9b,10,11,11a-tetradecahydro-1H-cyclopenta[a]phenanthren-7-ol | cytosol | 1.14.13.- | - | -
RXN-4243 | NADP + Sitosterol <-> NADPH + H+ + Stigmasterol | cytosol | - | - | -
UDP-glucose:sterol 3-O-beta-D-glucosyltransferase | Stigmasterol + UDP-GLUCOSE <-> UDP + (3beta,22E)-stigmasta-5,22-dien-3-yl beta-D-glucopyranoside | cytosol | 2.4.1.173 | - | -
UDP-glucose:sterol 3-O-beta-D-glucosyltransferase | Stigmasterol + UDP-GLUCOSE <-> UDP + (3beta,22E)-stigmasta-5,22-dien-3-yl beta-D-glucopyranoside | cytosol | 2.4.1.173 | - | -
UDP-glucose:sterol 3-O-beta-D-glucosyltransferase | Stigmasterol + UDP-GLUCOSE <-> UDP + (3beta,22E)-stigmasta-5,22-dien-3-yl beta-D-glucopyranoside | cytosol | 2.4.1.173 | - | -
UDP-glucose:sterol 3-O-beta-D-glucosyltransferase | UDP-glucose + Stigmasterol <-> UDP + (3beta,22E)-stigmasta-5,22-dien-3-yl beta-D-glucopyranoside | cytosol | 2.4.1.173 | - | -
UDP-glucose:sterol 3-O-beta-D-glucosyltransferase | UDP-glucose + Stigmasterol <-> UDP + (3beta,22E)-stigmasta-5,22-dien-3-yl beta-D-glucopyranoside | cytosol | 2.4.1.173 | - | -
UDP-glucose:sterol 3-O-beta-D-glucosyltransferase | UDP-glucose + Stigmasterol <-> UDP + (3beta,22E)-stigmasta-5,22-dien-3-yl beta-D-glucopyranoside | cytosol | 2.4.1.173 | - | -
RXN-4224 | 2 H+ + delta24-25-sitosterol <-> Sitosterol | cytosol | - | - | -
RXN-708 | 2 H+ + 24-methyldesmosterol <-> Campesterol | cytosol | 1.3.-.- | - | -
RXN-4262 | NAD + Campesterol <-> NADH + H+ + campest-5-en-3-one | cytosol | 1.1.1.145 | - | -
RXN-708 | 2 H+ + 24-methyldesmosterol <-> Campesterol | cytosol | 1.3.-.- | - | -
RXN-7242 | H2O + Inositol 1,2,3,5,6-pentakisphosphate <-> Phosphate + 1D-myo-inositol (1,2,5,6) tetrakisphosphate | cytosol | - | - | -
RXN-7247 | H2O + Inositol 1,2,3,5,6-pentakisphosphate <-> Phosphate + 1D-myo-inositol (1,2,3,6) tetrakisphosphate | cytosol | - | - | -
RXN-7679 | H2O + NADP + 7(1)-Hydroxychlorophyll a <-> NADPH + O2 + H+ + Chlorophyll a | cytosol | - | - | -
Chlorophyll a Oxygenase | O2 + Chlorophyll a <-> H2O + Chlorophyll b | cytosol | - | - | -
Chlorophyll a Oxygenase | O2 + Chlorophyll a <-> H2O + Chlorophyll b | cytosol | - | - | -
Chlorophyll a Oxygenase | O2 + Chlorophyll a <-> H2O + Chlorophyll b | cytosol | - | - | -
Rxnqt-4381.C | Chlorophyll a <-> H+ + chlorophyll a' | cytosol | - | - | -
rxn43484_c | 3 NADP + Chlorophyll a <-> 3 NADPH + 3 H+ + GG-chl a | cytosol | - | - | -
RXN-8352 | NADP + (24S)-24-methyl-5-cholestene-3beta-ol <-> NADPH + H+ + Brassicasterol | cytosol | - | - | -
UDP-glucose:sterol 3-O-beta-D-glucosyltransferase | Brassicasterol + UDP-GLUCOSE <-> UDP + 3-O-beta-D-brassicasterol-glucoside | cytosol | 2.4.1.173 | - | -
UDP-glucose:sterol 3-O-beta-D-glucosyltransferase | Brassicasterol + UDP-GLUCOSE <-> UDP + 3-O-beta-D-brassicasterol-glucoside | cytosol | 2.4.1.173 | - | -
UDP-glucose:sterol 3-O-beta-D-glucosyltransferase | Brassicasterol + UDP-GLUCOSE <-> UDP + 3-O-beta-D-brassicasterol-glucoside | cytosol | 2.4.1.173 | - | -
UDP-glucose:sterol 3-O-beta-D-glucosyltransferase | UDP-glucose + Brassicasterol <-> UDP + 3-O-beta-D-brassicasterol-glucoside | cytosol | 2.4.1.173 | - | -
UDP-glucose:sterol 3-O-beta-D-glucosyltransferase | UDP-glucose + Brassicasterol <-> UDP + 3-O-beta-D-brassicasterol-glucoside | cytosol | 2.4.1.173 | - | -
UDP-glucose:sterol 3-O-beta-D-glucosyltransferase | UDP-glucose + Brassicasterol <-> UDP + 3-O-beta-D-brassicasterol-glucoside | cytosol | 2.4.1.173 | - | -
Udp Glucose Nad 6 Oxidoreductase | H2O + NAD + UDP-glucose -> NADH + 4 H+ + UDPglucuronate | cytosol | - | - | -
R05494_c | O2 + 2 H+ + Fluorene -> H2O + 9-Fluorenol | cytosol | - | - | -
Lanosterol Nadph Oxygen Oxidoreductase 14 Methyl Cleaving | 2 NADPH + 3 O2 + 2 Lanosterol -> 2 H2O + 2 NADP + 2 Formate + 4 H+ + 2 4,4-Dimethyl-5alpha-cholesta-8,14,24-trien-3beta-ol | cytosol | - | - | -
Sterol Nadph Oxygen Oxidoreductase 14 Methyl Cleaving | 2 NADPH + 3 O2 + 2 Obtusifoliol -> 2 H2O + 2 NADP + 2 Formate + 4 H+ + 2 delta8,14 -Sterol | cytosol | - | - | -
RXN-4144 | 2 NADPH + delta8,14 -Sterol -> 2 NADP + 4alpha-Methylfecosterol | cytosol | - | - | -
S Prenyl L Cysteine Oxygen Oxidoreductase | H2O + O2 + Prenyl-L-cysteine -> H2O2 + L-Cysteine + 3-Methylbut-2-enal | cytosol | 1.8.3.5, 1.8.3.5- | - | -
R07687_c | O2 + 2 H+ + Anthracene -> Anthracene-9,10-dihydrodiol | cytosol | - | - | -
R07981_c | 2 H2O + 3 O2 + 4 H+ + 2 1,3,7-Trimethyluric acid -> 2 CO2 + 2 H2O2 + 2 3,6,8-Trimethylallantoin | cytosol | - | - | -
alcohol dehydrogenase [NAD(P)+] | NADP + 8-Hydroxygeraniol -> NADPH + 3 H+ + 8-Oxogeranial | cytosol | 1.1.1.71 | - | -
alcohol dehydrogenase [NAD(P)+] | NADPH + 8-Oxogeranial -> NADP + 3 H+ + Eugenol | cytosol | 1.1.1.71 | - | -
alcohol dehydrogenase [NAD(P)+] | NADH + 8-Oxogeranial -> NAD + 3 H+ + Eugenol | cytosol | 1.1.1.71 | - | -
alcohol dehydrogenase [NAD(P)+] | NAD + (2E,6E)-8-hydroxy-2,6-dimethylocta-2,6-dienal <-> NADH + H+ + 8-Oxogeranial | cytosol | 1.1.1.71 | - | -
alcohol dehydrogenase [NAD(P)+] | NAD + (2E,6E)-8-hydroxy-3,7-dimethylocta-2,6-dienal <-> NADH + H+ + 8-Oxogeranial | cytosol | 1.1.1.71 | - | -
alcohol dehydrogenase [NAD(P)+] | NADPH + 8-Oxogeranial -> NADP + 3 H+ + Isoeugenol | cytosol | 1.1.1.71 | - | -
alcohol dehydrogenase [NAD(P)+] | NADH + 8-Oxogeranial -> NAD + 3 H+ + Isoeugenol | cytosol | 1.1.1.71 | - | -
Aldehyde Dehydrogenase [Nad(P)+] | H2O + NADP + 8-Oxogeranial <-> NADPH + (3R)-3-Isopropenyl-6-oxoheptanoate | cytosol | 1.2.1.5 | - | -
Aldehyde Dehydrogenase [Nad(P)+] | H2O + NAD + 8-Oxogeranial <-> NADH + (3R)-3-Isopropenyl-6-oxoheptanoate | cytosol | 1.2.1.5 | - | -
Aldehyde Dehydrogenase [Nad(P)+] | H2O + NADP + 8-Oxogeranial <-> NADPH + 6-hydroxy-perillate | cytosol | 1.2.1.5 | - | -
RXN-11463 | 6-hydroxy-perillate -> H2O + Perillic acid | cytosol | - | - | -
Aldehyde Dehydrogenase [Nad(P)+] | H2O + NAD + 8-Oxogeranial <-> NADH + 6-hydroxy-perillate | cytosol | 1.2.1.5 | - | -
- | 2 H2O + ATP + NAD + CoA + FAD + Melilotate -> NADH + PPi + AMP + Acetyl-CoA + 3 H+ + SALC + FADH2 | cytosol | - | - | -
- | FAD + OPC6-CoA <-> FADH2 + 3-oxo-2-(cis-2'-pentenyl)-cyclopentane-1-(E-hexa-2-enoyl)-CoA | cytosol | 1.3.3.6 | - | -
p-coumaroyl-CoA:caffeoyl-CoA 3-hydroxylase | H2O + 4-Coumaroyl-CoA -> 2 H+ + Caffeoyl-CoA | cytosol | - | - | -
p-coumaroyl-CoA:caffeoyl-CoA 3-hydroxylase | H2O + 4-Coumaroyl-CoA -> 2 H+ + Caffeoyl-CoA | cytosol | - | - | -
- | 2 H2O + ATP + NAD + CoA + FAD + Melilotate -> NADH + PPi + AMP + Acetyl-CoA + 3 H+ + SALC + FADH2 | cytosol | - | - | -
- | FAD + OPC8-CoA <-> FADH2 + 3-oxo-2-(cis-2'-pentenyl)-cyclopentane-1-(E-octa-2-enoyl)-CoA | cytosol | 1.3.3.6 | - | -
- | NADPH + O2 + Lanosterol -> NADP + Formate + 4 H+ + 4,4-Dimethyl-5alpha-cholesta-8,14,24-trien-3beta-ol | cytosol | 1.14.13.70 | - | -
RXN-10866 | H2O + 2'-Hydroxydaidzein <-> 2 H+ + 3-(2,4-dihydroxyphenyl)-4,7-dihydroxycoumarin | cytosol | - | - | -
RXN-10867 | H+ + 3-(2,4-dihydroxyphenyl)-4,7-dihydroxycoumarin <-> H2O + Coumestrol | cytosol | - | - | -
RXN-10867 | H+ + 3-(2,4-dihydroxyphenyl)-4,7-dihydroxycoumarin <-> H2O + Coumestrol | cytosol | - | - | -
RXN-10867 | H+ + 3-(2,4-dihydroxyphenyl)-4,7-dihydroxycoumarin <-> H2O + Coumestrol | cytosol | - | - | -
RXN-10866 | H2O + 2'-Hydroxydaidzein <-> 2 H+ + 3-(2,4-dihydroxyphenyl)-4,7-dihydroxycoumarin | cytosol | - | - | -
RXN-10866 | H2O + 2'-Hydroxydaidzein <-> 2 H+ + 3-(2,4-dihydroxyphenyl)-4,7-dihydroxycoumarin | cytosol | - | - | -
- | FAD + OPC4-CoA <-> FADH2 + 3-oxo-2-(cis-2'-pentenyl)-cyclopentane-1-(E-buta-2-enoyl)-CoA | cytosol | 1.3.3.6 | - | -
- | H2O + p-Coumaraldehyde -> 2 H+ + Caffeyl aldehyde | cytosol | 1.14.13.- | - | -
- | H2O + p-Coumaraldehyde -> 2 H+ + Caffeyl aldehyde | cytosol | 1.14.13.- | - | -
trans-Cinnamate:CoA ligase (AMP-forming) | H2O + Cinnamoyl-CoA -> CoA + H+ + (E)-Cinnamate | cytosol | 6.2.1.- | - | -
trans-Cinnamate:CoA ligase (AMP-forming) | H2O + Cinnamoyl-CoA -> CoA + H+ + (E)-Cinnamate | cytosol | 6.2.1.- | - | -
- | H2O + 4-Hydroxy-3-polyprenylbenzoate <-> 2 H+ + 3-Polyprenyl-4,5-dihydroxybenzoate | cytosol | - | - | -
Nadph Peroxidase | NADPH + H2O2 + H+ -> 2 H2O + NADP | cytosol | 1.11.1.2 | - | -
RXN-5482 | NADPH + UDP-glucose + H+ -> H2O + NADP + UDP-L-rhamnose | cytosol | - | - | -
- | H2O + 1-Naphthol -> 2 H+ + Naphthalene-1,4-diol | cytosol | - | - | -
- | H2O + 1-Naphthol -> 2 H+ + Naphthalene-1,4-diol | cytosol | - | - | -
- | H2O + 22alpha-Hydroxy-campest-4-en-3-one <-> 2 H+ + (22R,23R)-22,23-Dihydroxy-campest-4-en-3-one | cytosol | 1.14.-.- | - | -
- | H2O + 22alpha-Hydroxy-campest-4-en-3-one <-> 2 H+ + (22R,23R)-22,23-Dihydroxy-campest-4-en-3-one | cytosol | 1.14.-.- | - | -
RXN-9260 | H2O + 4-Coumarate -> 2 H+ + 2',4'-Dihydroxycinnamic acid | cytosol | - | - | -
RXN-9260 | H2O + 4-Coumarate -> 2 H+ + 2',4'-Dihydroxycinnamic acid | cytosol | - | - | -
RXN-9260 | H2O + 4-Coumarate -> 2 H+ + 2',4'-Dihydroxycinnamic acid | cytosol | - | - | -
- | H2O + 22alpha-Hydroxy-campesterol <-> 2 H+ + (22R,23R)-22,23-Dihydroxycampesterol | cytosol | 1.14.-.- | - | -
- | H2O + 22alpha-Hydroxy-campesterol <-> 2 H+ + (22R,23R)-22,23-Dihydroxycampesterol | cytosol | 1.14.-.- | - | -
Presqualene diphosphate:farnesyl-diphosphate farnesyltransferase | NADH + Presqualene diphosphate -> NAD + PPi + Supraene | cytosol | 2.5.1.21 | - | -
Oxidative Phosphorylation | NADH + 0.5 O2 + ADP + Phosphate + 2 H+ -> 2 H2O + ATP + NAD | cytosol | - | - | -
- | H2O + 22alpha-Hydroxy-5alpha-campestan-3-one <-> 2 H+ + 3-Dehydro-6-deoxoteasterone | cytosol | 1.14.-.- | - | -
- | H2O + 22alpha-Hydroxy-5alpha-campestan-3-one <-> 2 H+ + 3-Dehydro-6-deoxoteasterone | cytosol | 1.14.-.- | - | -
- | H2O + Anhydroglycinol -> 4 H+ + Coumestrol | cytosol | - | - | -
- | H2O + Anhydroglycinol -> 4 H+ + Coumestrol | cytosol | - | - | -
- | H2O + Anhydroglycinol -> 4 H+ + Coumestrol | cytosol | - | - | -
Trans,Trans,Cis-Geranylgeranyl-Diphosphate:Isopentenyl-Diphosphate | Isopentenyldiphosphate + trans,trans,cis-Geranylgeranyl diphosphate -> PPi + H+ + ditrans,dicis-Pentaprenyl diphosphate | cytosol | 2.5.1.-, 2.5.1.31 | - | -
Phosphogluconate dehydrogenase (decarboxylating). | NADP + 6-Phospho-D-gluconate -> NADPH + CO2 + L-ribulose-5-phosphate | cytosol | 1.1.1.44 | - | -
D-Ribulokinase | ATP + Ribulose <-> ADP + H+ + L-ribulose-5-phosphate | cytosol | 2.7.1.47 | - | -
Phosphoibulokinase | ATP + L-ribulose-5-phosphate <-> ADP + H+ + D-Ribulose 1,5-bisphosphate | cytosol | 2.7.1.19 | - | -
(16:1) Desaturase | NADH + O2 + 3 H+ -> 2 H2O + NAD | cytosol | 1.14.99.- | - | -
Asparaginase | H2O + Asparagine -> NH3 + Aspartate | cytosol | 3.5.1.1 | - | -
Histidinol Dehydrogenase | H2O + 2 NAD + L-Histidinol <-> 2 NADH + 3 H+ + Histidine | cytosol | 1.1.1.23 | - | -
Geranyl Pyrophosphate Synthase | 2 Isopentenyldiphosphate -> PPi + H+ + Geranyldiphosphate | cytosol | 2.5.1.1 | - | -
rxn12057 | Geranyldiphosphate -> PPi + H+ + Car-3-ene | cytosol | 4.2.3.- | - | -
Geranyl-Diphosphate Diphosphate-Lyase [Cyclizing, (-)-Sabinene-Forming] | Geranyldiphosphate -> PPi + H+ + (-)-(1S)-sabinene | cytosol | 4.2.3.109 | - | -
Geranyl-Diphosphate Diphosphate-Lyase [Cyclizing, (+)-Sabinene-Forming] | Geranyldiphosphate -> PPi + H+ + (+)-(1R)-sabinene | cytosol | 4.2.3.110 | - | -
(+)-Sabinene,Nadph:Oxygen Oxidoreductase (3-Hydroxylating) | NADPH + O2 + H+ + (+)-(1R)-sabinene -> H2O + NADP + (+)-cis-Sabinol | cytosol | 1.14.13.153 | - | -
(+)-cis-Sabinol:NAD+ oxidoreductase | NAD + (+)-cis-Sabinol <-> NADH + H+ + (+)-Sabinone | cytosol | 1.1.1.228 | - | -
Geranyl-Diphosphate Diphosphate-Lyase [Cyclizing, (+)-Alpha-Terpineol-Forming] | H2O + Geranyldiphosphate -> PPi + H+ + (R)-(+)-alpha-Terpineol | cytosol | 4.2.3.112 | - | -
Geranyl-Diphosphate Diphosphate-Lyase (Cyclizing, Gamma-Terpinene-Forming) | Geranyldiphosphate -> PPi + H+ + gamma-Terpinene | cytosol | 4.2.3.114 | - | -
Geranyl-Diphosphate Diphosphate-Lyase (Cyclizing, Alpha-Terpinene-Forming) | Geranyldiphosphate -> PPi + H+ + alpha-Terpinene | cytosol | 4.2.3.115 | - | -
Geranyl-Diphosphate Diphosphate-Lyase [Cyclizing, (+)-Alpha-Pinene-Forming] | Geranyldiphosphate <-> PPi + H+ + (+)-alpha-Pinene | cytosol | 4.2.3.121 | - | -
Geranyl-Diphosphate Diphosphate-Lyase [(+)-Beta-Pinene-Forming] | Geranyldiphosphate <-> PPi + H+ + (+)-beta-Pinene | cytosol | 4.2.3.122 | - | -
RXN-5105 | Geranyldiphosphate -> PPi + H+ + (+)-(1S)-alpha-thujene | cytosol | 4.2.3.- | - | -
RXN-5122 | Geranyldiphosphate -> PPi + H+ + (+)-2-carene | cytosol | 4.2.3.- | - | -
RXN-8577 | Geranyldiphosphate -> PPi + H+ + (-)-2-carene | cytosol | 4.2.3.- | - | -
(-)-bornyl-diphosphate lyase (decyclizing) | Geranyldiphosphate -> (-)-Bornyl diphosphate | cytosol | - | - | -
rxn40698_c | Geranyldiphosphate -> PPi + H+ + 4-methyl-1-(propan-2-yl)bicyclo[3.1.0]hex-2-ene | cytosol | 4.2.3.177 | - | -
rxn45410_c | Geranyldiphosphate + 2-O,3-dimethylflaviolin -> PPi + H+ + 7-O-geranyl-2-O,3-dimethylflaviolin | cytosol | 2.5.1.125 | - | -
rxn46369_c | Geranyldiphosphate + 2-O,3-dimethylflaviolin -> PPi + H+ + 3-(3,7-dimethylocta-1,6-dien-3-yl)-4-hydroxy-7-methoxy-6-methyl-5,8-dioxo-5,8-dihydronaphthalen-2-olate | cytosol | 2.5.1.124 | - | -
rxn48521_c | Geranyldiphosphate + Flaviolin -> PPi + H+ + 2,5,7-trihydroxy-3-(3,7-dimethylocta-1,6-dien-3-yl)naphthalene-1,4-dione | cytosol | 2.5.1.123 | - | -
aci-reductone dioxygenase [SP:A8IY04_CHLRE] | O2 + 2,3-Bis(4-hydroxyphenyl)-1,2-propanediol -> 3 H+ + 4-Hydroxybenzoate + 2',4'-dihydroxyacetophenone | cytosol | - | - | -
citalopram demethylase | O2 + Citalopram -> Formate + H+ + Demethylcitalopram | cytosol | - | - | -
demethylcitalopram demethylase | O2 + Demethylcitalopram -> Formate + H+ + Didemethylcitalopram | cytosol | - | - | -
citalopram monooxygenase | NADH + O2 + Citalopram <-> H2O + NAD + Citalopram N-oxide | cytosol | - | - | -
lidocaine demethylase | 2 O2 + Lidocaine -> 2 Formate + 2 H+ + Monoethylglycinexylidide | cytosol | - | - | -
3-oxoacyl-[acyl-carrier-protein] reductase (n-C18:0) | NADPH + 3-Oxostearoyl-[acp] <-> NADP + R-3-Hydroxyoctadecanoyl-acyl-carrierprotein- | cytosol | - | - | -
3-hydroxyacyl-[acyl-carrier-protein] dehydratase (n-C18:0) | R-3-Hydroxyoctadecanoyl-acyl-carrierprotein- <-> H2O + trans-octadec-2-enoyl-[acyl-carrier protein] | cytosol | 4.2.1.61 | - | -
enoyl-[acyl-carrier-protein] reductase (NADH) (n-C18:0) | NADH + H+ + trans-octadec-2-enoyl-[acyl-carrier protein] <-> NAD + Octadecanoyl-ACP | cytosol | 1.3.1.9 | - | -
enoyl-[acyl-carrier-protein] reductase (NADPH) (n-C18:0) | NADPH + H+ + trans-octadec-2-enoyl-[acyl-carrier protein] <-> NADP + Octadecanoyl-ACP | cytosol | 1.3.1.10 | - | -
3-hydroxyacyl-[acyl-carrier-protein] dehydratase (n-C18:0) | R-3-Hydroxyoctadecanoyl-acyl-carrierprotein- <-> H2O + trans-octadec-2-enoyl-[acyl-carrier protein] | cytosol | 4.2.1.61 | - | -
3-oxoacyl-[acyl-carrier-protein] reductase (n-C18:0) | NADPH + H+ + 3-Oxooctadecanoyl-[acyl-carrier protein] <-> NADP + R-3-Hydroxyoctadecanoyl-acyl-carrierprotein- | cytosol | 1.1.1.100 | - | -
D-Fructose 2-phosphate phosphatase | H2O + beta-D-Fructose 2-phosphate -> Phosphate + FRUCTOSE | cytosol | - | - | -
13-HPODE dehydratase | 2 H+ + 13(S)-HPODE <-> H2O + 13(S)-HODE | cytosol | - | - | -
coproporphyrinogen I oxidase | NADP + CoproporphyrinogenI <-> NADPH + 5 H+ + Coproporphyrin I | cytosol | - | - | -
coproporphyrinogen III oxidase | 6 NADP + CoproporphyrinogenIII <-> 6 NADPH + Coproporphyrin III | cytosol | - | - | -
coproporphyrinogen III oxidase (O2 required) | 2 O2 + 2 H+ + CoproporphyrinogenIII -> 2 CO2 + 2 H2O2 + ProtoporphyrinogenIX | cytosol | - | - | -
uroporphyrinogen I reductase | NADPH + UroporphyrinogenI <-> NADP + 7 H+ + Uroporphyrin I | cytosol | - | - | -
uroporphyrinogen III oxidase | NADP + UroporphyrinogenIII <-> NADPH + 5 H+ + Uroporphyrin III | cytosol | - | - | -
retinol saturase | NADPH + H+ + Retinol <-> NADP + 13,14-Dihydroretinol | cytosol | - | - | -
(S,S)-butane-2,3-diol:NAD+ oxidoreductase | NAD + (S,S)-2,3-Butanediol <-> NADH + H+ + (-)-acetoin | cytosol | - | - | -
serine ammonia-lyase (pyruvate-forming) | 2-Amino-3-hydroxypropionic acid -> NH3 + Pyruvate | cytosol | 4.3.1.15 | - | -
Nad(P)H:Quinone Oxidoreductase2 (Misleading) | H+ + Reduced nicotinamide riboside + Ubiquinone-8 -> N-Ribosylnicotinamide + Ubiquinol-8 | cytosol | 1.10.99.2 | - | -
Nad(P)H:Quinone Oxidoreductase2 (Misleading) | H+ + Ubiquinone-9 + Reduced nicotinamide riboside -> N-Ribosylnicotinamide + 2,3-dimethoxy-5-methyl-6-[(2E,6E,10E,14E,18E,22E,26E,30E)-3,7,11,15,19,23,27,31,35-nonamethylhexatriaconta-2,6,10,14,18,22,26,30,34-nonaen-1-yl]benzene-1,4-diol | cytosol | 1.10.99.2 | - | -
5-epi-aristolochene 1,3-dihydroxylase | 2 NADH + 2 O2 + 2 H+ + (+)-5-epi-aristolochene -> 2 H2O + 2 NAD + Capsidiol | cytosol | 1.14.13.119 | - | -
CMP-N-acetylneuraminate hydroxylase | NADPH + O2 + H+ + CMP-N-acetylneuraminate -> H2O + NADP + CMP-NeuNGc | cytosol | 1.14.18.2 | - | -
CMP-N-acetylneuraminate hydroxylase | NADH + O2 + H+ + CMP-N-acetylneuraminate -> H2O + NAD + CMP-NeuNGc | cytosol | 1.14.18.2 | - | -
(4-hydroxyphenyl)ethan-1-one,NADPH:oxygen oxidoreductase (ester-forming) | NADH + O2 + 4'-Hydroxyacetophenone -> H2O + NAD + 4-Hydroxyphenylacetate | cytosol | 1.14.13.84 | - | -
Phenylacetone Monooxygenase | NADH + O2 + H+ + Phenylacetone -> H2O + NAD + benzylacetate | cytosol | 1.14.13.92 | - | -
Cytochrome P450 8B1 | NADH + O2 + H+ + 5beta-Cholestane-3alpha,7alpha-diol -> H2O + NAD + 3alpha,7alpha,12alpha-Trihydroxycoprostane | cytosol | 1.14.13.96 | - | -
Anthocyanidin Reductase | 2 NADP + Afzelechin <-> 2 NADPH + 2 H+ + Pelargonidin | cytosol | 1.3.1.77 | - | -
Dihydroflavonol 4-Reductase (Dihydrokaempferol 4-Reductase) Family (Ban) | 2 NADP + 6 H+ + Pelargonidin <-> 2 NADPH + epi-Afzelechin | cytosol | 1.3.1.77 | - | -
Flavan 3 Ol Nadp Oxidoreductase | NADPH + 3 H+ + Pelargonidin <-> NADP + epi-Afzelechin | cytosol | - | - | -
Anthocyanidin Reductase | 2 NAD + epi-Afzelechin <-> 2 NADH + 2 H+ + Pelargonidin | cytosol | 1.3.1.77 | - | -
Anthocyanidin Reductase | 2 NAD + Afzelechin <-> 2 NADH + 2 H+ + Pelargonidin | cytosol | 1.3.1.77 | - | -
rxn47019_c | 2 NADP + (-)-afzelechin <-> 2 NADPH + 2 H+ + Pelargonidin | cytosol | - | - | -
rxn48092_c | 2 NADP + (+)-epiafzelechin <-> 2 NADPH + 2 H+ + Pelargonidin | cytosol | - | - | -
3-hydroxyacyl-CoA epimerase | (S)-3-Hydroxybutyryl-CoA <-> 3-Hydroxybutanoyl-CoA | cytosol | 5.1.2.3 | - | -
alcohol dehydrogenase [NAD(P)+] | NADP + 2-cis,6-trans-Farnesol <-> NADPH + H+ + 2-trans,6-trans-Farnesal | cytosol | 1.1.1.71 | - | -
alcohol dehydrogenase [NAD(P)+] | NAD + 2-cis,6-trans-Farnesol <-> NADH + H+ + 2-trans,6-trans-Farnesal | cytosol | 1.1.1.71 | - | -
Alcohol Dehydrogenase [Nad(P)+] | NAD + 2-trans,6-trans-Farnesol <-> NADH + H+ + 2-trans,6-trans-Farnesal | cytosol | 1.1.1.354, 1.1.1.71 | - | -
alcohol dehydrogenase [NAD(P)+] | NADP + (2aS,4aS,5R,7aS,7bR)-1,1,2a,5-tetramethyldecahydro-7bH-cyclopenta[cd]inden-7b-ol <-> NADPH + H+ + 2-trans,6-trans-Farnesal | cytosol | 1.1.1.71 | - | -
alcohol dehydrogenase [NAD(P)+] | NAD + (2aS,4aS,5R,7aS,7bR)-1,1,2a,5-tetramethyldecahydro-7bH-cyclopenta[cd]inden-7b-ol <-> NADH + H+ + 2-trans,6-trans-Farnesal | cytosol | 1.1.1.71 | - | -
alcohol dehydrogenase [NAD(P)+] | NADP + Nerolidol <-> NADPH + H+ + 2-trans,6-trans-Farnesal | cytosol | 1.1.1.71 | - | -
alcohol dehydrogenase [NAD(P)+] | NAD + Nerolidol <-> NADH + H+ + 2-trans,6-trans-Farnesal | cytosol | 1.1.1.71 | - | -
alcohol dehydrogenase [NAD(P)+] | NADPH + H+ + 2-trans,6-trans-Farnesal -> NADP + (-)-drim-7-en-11-ol | cytosol | 1.1.1.71 | - | -
alcohol dehydrogenase [NAD(P)+] | NADH + H+ + 2-trans,6-trans-Farnesal -> NAD + (-)-drim-7-en-11-ol | cytosol | 1.1.1.71 | - | -
alcohol dehydrogenase [NAD(P)+] | NADP + (3R)-(E)-nerolidol <-> NADPH + H+ + 2-trans,6-trans-Farnesal | cytosol | 1.1.1.71 | - | -
alcohol dehydrogenase [NAD(P)+] | NAD + (3R)-(E)-nerolidol <-> NADH + H+ + 2-trans,6-trans-Farnesal | cytosol | 1.1.1.71 | - | -
alcohol dehydrogenase [NAD(P)+] | NADP + (2Z,6Z)-3,7,11-trimethyldodeca-2,6,10-trien-1-ol <-> NADPH + H+ + 2-trans,6-trans-Farnesal | cytosol | 1.1.1.71 | - | -
alcohol dehydrogenase [NAD(P)+] | NAD + (2Z,6Z)-3,7,11-trimethyldodeca-2,6,10-trien-1-ol <-> NADH + H+ + 2-trans,6-trans-Farnesal | cytosol | 1.1.1.71 | - | -
alcohol dehydrogenase [NAD(P)+] | NADP + (2E,6Z)-3,7,11-trimethyldodeca-2,6,10-trien-1-ol <-> NADPH + H+ + 2-trans,6-trans-Farnesal | cytosol | 1.1.1.71 | - | -
alcohol dehydrogenase [NAD(P)+] | NAD + (2E,6Z)-3,7,11-trimethyldodeca-2,6,10-trien-1-ol <-> NADH + H+ + 2-trans,6-trans-Farnesal | cytosol | 1.1.1.71 | - | -
Aldehyde Dehydrogenase [Nad(P)+] | H2O + NADP + 4 H+ + 2-trans,6-trans-Farnesal <-> NADPH + Pentadecylic acid | cytosol | 1.2.1.5 | - | -
Aldehyde Dehydrogenase [Nad(P)+] | H2O + NAD + 4 H+ + 2-trans,6-trans-Farnesal <-> NADH + Pentadecylic acid | cytosol | 1.2.1.5 | - | -
Aldehyde Dehydrogenase [Nad(P)+] | NADPH + Pentadecylic acid -> H2O + NADP + 6 H+ + (+)-artemisinic aldehyde | cytosol | 1.2.1.5 | - | -
Aldehyde Dehydrogenase [Nad(P)+] | NADH + Pentadecylic acid -> H2O + NAD + 6 H+ + (+)-artemisinic aldehyde | cytosol | 1.2.1.5 | - | -
Aldehyde Dehydrogenase [Nad(P)+] | NADPH + Pentadecylic acid -> H2O + NADP + 4 H+ + (11R)-dihydroartemisinic aldehyde | cytosol | 1.2.1.5 | - | -
Aldehyde Dehydrogenase [Nad(P)+] | NADH + Pentadecylic acid -> H2O + NAD + 4 H+ + (11R)-dihydroartemisinic aldehyde | cytosol | 1.2.1.5 | - | -
alcohol dehydrogenase [NAD(P)+] | NADP + 2-cis,6-trans-Farnesol -> NADPH + 3 H+ + (+)-artemisinic aldehyde | cytosol | 1.1.1.71 | - | -
alcohol dehydrogenase [NAD(P)+] | NAD + 2-cis,6-trans-Farnesol -> NADH + 3 H+ + (+)-artemisinic aldehyde | cytosol | 1.1.1.71 | - | -
alcohol dehydrogenase [NAD(P)+] | NADP + 2-cis,6-trans-Farnesol -> NADPH + H+ + (11R)-dihydroartemisinic aldehyde | cytosol | 1.1.1.71 | - | -
alcohol dehydrogenase [NAD(P)+] | NAD + 2-cis,6-trans-Farnesol -> NADH + H+ + (11R)-dihydroartemisinic aldehyde | cytosol | 1.1.1.71 | - | -
alcohol dehydrogenase [NAD(P)+] | NADP + 2-trans,6-trans-Farnesol -> NADPH + 3 H+ + (+)-artemisinic aldehyde | cytosol | 1.1.1.71 | - | -
alcohol dehydrogenase [NAD(P)+] | NAD + 2-trans,6-trans-Farnesol -> NADH + 3 H+ + (+)-artemisinic aldehyde | cytosol | 1.1.1.71 | - | -
alcohol dehydrogenase [NAD(P)+] | NADP + 2-trans,6-trans-Farnesol -> NADPH + H+ + (11R)-dihydroartemisinic aldehyde | cytosol | 1.1.1.71 | - | -
alcohol dehydrogenase [NAD(P)+] | NAD + 2-trans,6-trans-Farnesol -> NADH + H+ + (11R)-dihydroartemisinic aldehyde | cytosol | 1.1.1.71 | - | -
alcohol dehydrogenase [NAD(P)+] | NADP + beta-Citronellol -> NADPH + 3 H+ + 4-isopropylcyclohexenecarbaldehyde | cytosol | 1.1.1.71 | - | -
alcohol dehydrogenase [NAD(P)+] | NAD + beta-Citronellol -> NADH + 3 H+ + 4-isopropylcyclohexenecarbaldehyde | cytosol | 1.1.1.71 | - | -
alcohol dehydrogenase [NAD(P)+] | NADP + (-)-Citronellol -> NADPH + 3 H+ + 4-isopropylcyclohexenecarbaldehyde | cytosol | 1.1.1.71 | - | -
alcohol dehydrogenase [NAD(P)+] | NAD + (-)-Citronellol -> NADH + 3 H+ + 4-isopropylcyclohexenecarbaldehyde | cytosol | 1.1.1.71 | - | -
alcohol dehydrogenase [NAD(P)+] | NADP + Nerolidol -> NADPH + 3 H+ + (+)-artemisinic aldehyde | cytosol | 1.1.1.71 | - | -
alcohol dehydrogenase [NAD(P)+] | NAD + Nerolidol -> NADH + 3 H+ + (+)-artemisinic aldehyde | cytosol | 1.1.1.71 | - | -
alcohol dehydrogenase [NAD(P)+] | NADP + Nerolidol -> NADPH + H+ + (11R)-dihydroartemisinic aldehyde | cytosol | 1.1.1.71 | - | -
alcohol dehydrogenase [NAD(P)+] | NAD + Nerolidol -> NADH + H+ + (11R)-dihydroartemisinic aldehyde | cytosol | 1.1.1.71 | - | -
alcohol dehydrogenase [NAD(P)+] | NADP + beta-Citronellol <-> NADPH + H+ + (S)-(-)-Citronellal | cytosol | 1.1.1.71 | - | -
alcohol dehydrogenase [NAD(P)+] | NADPH + H+ + (S)-(-)-Citronellal -> NADP + L-Menthol | cytosol | 1.1.1.71 | - | -
(-)-menthol,NADPH:oxygen oxidoreductase (8-hydroxylating) | NADPH + O2 + H+ + L-Menthol -> H2O + NADP + p-Menthane-3,8-diol | cytosol | 1.14.13.46 | - | -
UDPglucose:(-)-menthol O-beta-D-glucosyltransferase | UDP-glucose + L-Menthol <-> UDP + (-)-Menthyl O-beta-D-glucoside | cytosol | 2.4.1.127 | - | -
Udpglucose:Monoterpenol Glucosyltransferase | L-Menthol + UDP-GLUCOSE <-> UDP + (-)-Menthyl O-beta-D-glucoside | cytosol | 2.4.1.127 | - | -
alcohol dehydrogenase [NAD(P)+] | NADP + L-Menthol -> NADPH + 3 H+ + 4-isopropylcyclohexenecarbaldehyde | cytosol | 1.1.1.71 | - | -
alcohol dehydrogenase [NAD(P)+] | NAD + L-Menthol -> NADH + 3 H+ + 4-isopropylcyclohexenecarbaldehyde | cytosol | 1.1.1.71 | - | -
alcohol dehydrogenase [NAD(P)+] | NADP + L-Menthol <-> NADPH + 3 H+ + Geranial | cytosol | 1.1.1.71 | - | -
RXN-8093 | H2O + O2 + Geranial -> H2O2 + H+ + Geranic acid | cytosol | 1.2.3.1 | - | -
aldehyde dehydrogenase [NAD(P)] | H2O + NADP + Geranial <-> NADPH + 2 H+ + Geranic acid | cytosol | 1.2.1.5 | - | -
alcohol dehydrogenase [NAD(P)+] | NAD + L-Menthol <-> NADH + 3 H+ + Geranial | cytosol | 1.1.1.71 | - | -
alcohol dehydrogenase [NAD(P)+] | NADPH + H+ + Geranial -> NADP + (1S,2S,4S)-Dihydrocarveol | cytosol | 1.1.1.71 | - | -
alcohol dehydrogenase [NAD(P)+] | NADH + H+ + Geranial -> NAD + (1S,2S,4S)-Dihydrocarveol | cytosol | 1.1.1.71 | - | -
alcohol dehydrogenase [NAD(P)+] | NADPH + H+ + Geranial -> NADP + (1R,2R,4R)-Dihydrocarveol | cytosol | 1.1.1.71 | - | -
alcohol dehydrogenase [NAD(P)+] | NADH + H+ + Geranial -> NAD + (1R,2R,4R)-Dihydrocarveol | cytosol | 1.1.1.71 | - | -
alcohol dehydrogenase [NAD(P)+] | NADPH + H+ + Geranial -> NADP + (1S,2S,4R)-Iso-dihydrocarveol | cytosol | 1.1.1.71 | - | -
alcohol dehydrogenase [NAD(P)+] | NADH + H+ + Geranial -> NAD + (1S,2S,4R)-Iso-dihydrocarveol | cytosol | 1.1.1.71 | - | -
alcohol dehydrogenase [NAD(P)+] | NADPH + H+ + Geranial -> NADP + (1R,2S,4R)-Neo-dihydrocarveol | cytosol | 1.1.1.71 | - | -
RXN-9388 | (1R,2S,4R)-Neo-dihydrocarveol -> 2 H+ + (+)-trans-Carveol | cytosol | - | - | -
alcohol dehydrogenase [NAD(P)+] | NADH + H+ + Geranial -> NAD + (1R,2S,4R)-Neo-dihydrocarveol | cytosol | 1.1.1.71 | - | -
alcohol dehydrogenase [NAD(P)+] | NADPH + H+ + Geranial -> NADP + (1S,2R,4R)-Neoiso-dihydrocarveol | cytosol | 1.1.1.71 | - | -